One subsystem of KBase model GCF_001458475.1, a genome-scale metabolic model of Kingella kingae: 5 reactions and 3 genes.
The model file names no subsystems; reactions are grouped by the subsystem or pathway that their identifiers have in BiGG, VMH, KEGG or MetaCyc, so a group may be only a fragment of its pathway.

1. Biotin synthase, EC 2.8.1.6
   S-Adenosyl-L-methionine + S + Dethiobiotin → L-Methionine + H+ + BIOT + 5'-Deoxyadenosine  (cytosol)
   Genes: KKKWG1_RS00690

2. 2C-methyl-D-erythritol 2,4 cyclodiphosphate dehydratase
   NADH + H+ + 2-C-methyl-D-erythritol2-4-cyclodiphosphate → H2O + NAD + 1-Hydroxy-2-methyl-2-butenyl 4-diphosphate  (cytosol)
   Genes: KKKWG1_RS05925

3. thiazole phosphate synthesis
   ATP + L-Tyrosine + L-Cysteine + 1-deoxy-D-xylulose5-phosphate → H2O + CO2 + PPi + AMP + L-Alanine + 2 H+ + 4-Methyl-5--2-phosphoethyl-thiazole + 4-Hydroxy-benzylalcohol  (cytosol)
   Genes: KKKWG1_RS02395

4. S-adenosylmethione:2-demethylmenaquinone methyltransferase
   S-Adenosyl-L-methionine + 2-Demethylmenaquinone 8 → S-Adenosyl-homocysteine + H+ + Menaquinone 8  (cytosol)

5. 4-amino-2-methyl-5-phosphomethylpyrimidine synthetase
   H2O + NAD + AIR → NADH + 2 Formate + 4 H+ + 4-Amino-5-phosphomethyl-2-methylpyrimidine  (cytosol)

Subsystem: Cofactor and Prosthetic Group Biosynthesis